One subsystem of Path2Models BMID000000140490, a genome-scale metabolic model of Rhodospirillum photometricum DSM 122: 2 reactions and 3 genes.
The model assigns no subsystems; reactions are grouped by the KEGG pathway of their KEGG reaction, so a group may be only a fragment of its pathway. Arrows are two-way because the pipeline did not curate directions.

1. 3-hydroxy-5-methylhex-4-enoyl-CoA hydro-lyase, EC 4.2.1.-, 4.2.1.17
   H2O + (2E)-5-methylhexa-2,4-dienoyl-CoA ⇌ 3-hydroxy-5-methylhex-4-enoyl-CoA  (intracellular)
   Genes: RSPPHO_01357 or RSPPHO_02033

2. 3-hydroxy-3-(4-methylpent-3-en-1-yl)glutaryl-CoA acetate-lyase (7-methyl-3-oxooct-6-enoyl-CoA-forming), EC 4.1.3.26, 4.1.3.4
   4 H(+) + acetate + 7-methyl-3-oxooct-6-enoyl-CoA OK ⇌ 4 H(+) + 3-hydroxy-3-(4-methylpent-3-en-1-yl)glutaryl-CoA(5-)  (intracellular)
   Genes: RSPPHO_00166

Subsystem: Geraniol degradation